Carbon fixation in photosynthetic organisms in Clostridium sp. CAG:590
Subsystem of 1262825.0 (lanl/friendlyNets), a genome-scale metabolic model of Clostridium sp. CAG:590. It holds 3 reactions and 5 genes.
The model file names no subsystems; reactions are grouped by the subsystem or pathway that their identifiers have in BiGG, VMH, KEGG or MetaCyc, so a group may be only a fragment of its pathway.

reaction | equation | compartment | EC | gene rule | PMID
Sedoheptulose 1,7-bisphosphate D-glyceraldehyde-3-phosphate-lyase | Sedoheptulose 1,7-bisphosphate <=> D-Erythrose4-phosphate + Glycerone-phosphate | cytosol | 4.1.2.-, 4.1.2.13 | CCX89171.1 | -
D-Fructose 6-phosphate:D-glyceraldehyde-3-phosphate glycolaldehyde transferase | D-fructose-6-phosphate + Glyceraldehyde3-phosphate <=> D-Xylulose5-phosphate + D-Erythrose4-phosphate | cytosol | 2.2.1.1 | CCX89400.1 or CCX88685.1 or CCX89401.1 or CCX88684.1 | -
D-fructose-6-phosphate D-erythrose-4-phosphate-lyase (adding phosphate, acetyl-phosphate-forming) | Phosphate + 6-O-phosphonato-beta-D-fructofuranose => H2O + Acetylphosphate + D-Erythrose4-phosphate | cytosol | 4.1.2.22 | - | -